One subsystem of AGORA2 Klebsiella pneumoniae NTUH K2044, a genome-scale metabolic model of Klebsiella pneumoniae NTUH K2044, version 2.01: 4 reactions and 8 genes.
Reactions are grouped by the subsystem they have in other AGORA2 strains.

1. Diphosphomevalonate Decarboxylase, Cytosol
   (R)-5-Diphosphomevalonate + ATP => ADP + CO2 + Isopentenyl diphosphate + phosphate  (cytoplasm)
   Genes: WP_004178235.1

2. Isopentenyl-Diphosphate D-Isomerase, EC 5.3.3.2
   Isopentenyl diphosphate <=> Dimethylallyl diphosphate  (cytoplasm)
   Genes: WP_002916298.1 or KP1_RS21485

3. (2E,6E)-farnesyl-diphosphate diphosphate-lyase(alpha-farnesene-forming)
   Farnesyl diphosphate <=> alpha-Farnesene + Diphosphate  (cytoplasm)
   Genes: WP_002913342.1 or KP1_RS18430

4. Mevalonate Kinase (ATP) Cytosol
   ATP + (R)-mevalonate => (R)-5-phosphonatomevalonate(3-) + ADP + H+  (cytoplasm)
   Genes: KP1_RS06745 or WP_014907028.1 or WP_014907983.1

Subsystem: Squalene and cholesterol synthesis